Taurine and hypotaurine metabolism in Escherichia coli 2747800
Subsystem of AGORA2 Escherichia coli 2747800, a genome-scale metabolic model of Escherichia coli 2747800, version 2.01. It holds 3 reactions and 8 genes.

1. 3-Sulfoalanine Carboxy-Lyase (LCYSTCBOXL), EC 4.1.1.15, 4.1.1.29
   L-cysteate(1-) + proton → Carbon dioxide + Taurine  (cytosol)
   Genes: WP_001733580.1 or WP_001295380.1

2. L-arginine:taurine amidinotransferase (TAUAT)
   L-arginine + Taurine ⇌ Ornithine + Taurocyamine  (cytosol)
   Genes: EC2747800_RS13650 or EC2747800_RS05065 or EC2747800_RS00020 or EC2747800_RS21805 or WP_000130189.1

3. Hypotaurine:NAD+ Oxidoreductase (r0381)
   Water + Hypotaurine + Nicotinamide adenine dinucleotide ⇌ proton + Nicotinamide adenine dinucleotide - reduced + Taurine  (cytosol)
   Genes: WP_000160822.1

Genes: WP_001733580.1, WP_001295380.1, EC2747800_RS13650, EC2747800_RS05065, EC2747800_RS00020, EC2747800_RS21805, WP_000130189.1, WP_000160822.1